# Fatty acid metabolism - Sphaerochaeta pleomorpha
KEGG pathway sgp01212
Organism: Sphaerochaeta pleomorpha (Prokaryotes > Bacteria > Spirochaetota > Sphaerochaeta)
Genes are placed on KEGG's reference pathway by orthology. The organism may not use every step.
Class: Pathway map

Fatty acid biosynthesis, elongation (module M00083, complete in this genome):
Step 1: Acetyl-[acyl-carrier protein] + Malonyl-[acyl-carrier protein] => Acetoacetyl-[acp]. Acetyl-[acyl-carrier protein] + Malonyl-[acyl-carrier protein] <=> Acetoacetyl-[acp] + CO2 + Acyl-carrier protein (R04355, EC 2.3.1.179). Catalysed by 3-oxoacyl-[acyl-carrier-protein] synthase II: SpiGrapes_1491.
Step 2: Acetoacetyl-[acp] => (3R)-3-Hydroxybutanoyl-[acyl-carrier protein]. (3R)-3-Hydroxybutanoyl-[acyl-carrier protein] + NADP+ <=> Acetoacetyl-[acp] + NADPH + H+ (R04533, EC 1.1.1.100). Catalysed by 3-oxoacyl-[acyl-carrier protein] reductase: SpiGrapes_0286, SpiGrapes_1358, SpiGrapes_1490.
Step 3: (3R)-3-Hydroxybutanoyl-[acyl-carrier protein] => But-2-enoyl-[acyl-carrier protein]. (3R)-3-Hydroxybutanoyl-[acyl-carrier protein] <=> But-2-enoyl-[acyl-carrier protein] + H2O (R04428, EC 4.2.1.59). Catalysed by 3-hydroxyacyl-[acyl-carrier-protein] dehydratase: SpiGrapes_1492.
Step 4: But-2-enoyl-[acyl-carrier protein] => Butyryl-[acp]. Butyryl-[acp] + NAD+ <=> But-2-enoyl-[acyl-carrier protein] + NADH + H+ (R04429, EC 1.3.1.9). Catalysed by enoyl-[acyl-carrier protein] reductase / trans-2-enoyl-CoA reductase (NAD+): SpiGrapes_1493.
Step 5: Butyryl-[acp] + Malonyl-[acyl-carrier protein] => 3-Oxohexanoyl-[acp]. Butyryl-[acp] + Malonyl-[acyl-carrier protein] <=> 3-Oxohexanoyl-[acp] + CO2 + Acyl-carrier protein (R04952, EC 2.3.1.179). Catalysed by 3-oxoacyl-[acyl-carrier-protein] synthase II: SpiGrapes_1491.
Step 6: 3-Oxohexanoyl-[acp] => (3R)-3-Hydroxyhexanoyl-[acyl-carrier protein]. (3R)-3-Hydroxyhexanoyl-[acyl-carrier protein] + NADP+ <=> 3-Oxohexanoyl-[acp] + NADPH + H+ (R04953, EC 1.1.1.100). Catalysed by 3-oxoacyl-[acyl-carrier protein] reductase: SpiGrapes_0286, SpiGrapes_1358, SpiGrapes_1490.
Step 7: (3R)-3-Hydroxyhexanoyl-[acyl-carrier protein] => trans-Hex-2-enoyl-[acp]. (3R)-3-Hydroxyhexanoyl-[acyl-carrier protein] <=> trans-Hex-2-enoyl-[acp] + H2O (R04954, EC 4.2.1.59). Catalysed by 3-hydroxyacyl-[acyl-carrier-protein] dehydratase: SpiGrapes_1492.
Step 8: trans-Hex-2-enoyl-[acp] => Hexanoyl-[acp]. Hexanoyl-[acp] + NAD+ <=> trans-Hex-2-enoyl-[acp] + NADH + H+ (R04955, EC 1.3.1.9). Catalysed by enoyl-[acyl-carrier protein] reductase / trans-2-enoyl-CoA reductase (NAD+): SpiGrapes_1493.
Step 9: Hexanoyl-[acp] + Malonyl-[acyl-carrier protein] => 3-Oxooctanoyl-[acp]. Hexanoyl-[acp] + Malonyl-[acyl-carrier protein] <=> 3-Oxooctanoyl-[acp] + CO2 + Acyl-carrier protein (R04957, EC 2.3.1.179). Catalysed by 3-oxoacyl-[acyl-carrier-protein] synthase II: SpiGrapes_1491.
Step 10: 3-Oxooctanoyl-[acp] => (3R)-3-Hydroxyoctanoyl-[acyl-carrier protein]. (3R)-3-Hydroxyoctanoyl-[acyl-carrier protein] + NADP+ <=> 3-Oxooctanoyl-[acp] + NADPH + H+ (R04536, EC 1.1.1.100). Catalysed by 3-oxoacyl-[acyl-carrier protein] reductase: SpiGrapes_0286, SpiGrapes_1358, SpiGrapes_1490.
Step 11: (3R)-3-Hydroxyoctanoyl-[acyl-carrier protein] => trans-Oct-2-enoyl-[acp]. (3R)-3-Hydroxyoctanoyl-[acyl-carrier protein] <=> trans-Oct-2-enoyl-[acp] + H2O (R04537, EC 4.2.1.59). Catalysed by 3-hydroxyacyl-[acyl-carrier-protein] dehydratase: SpiGrapes_1492.
Step 12: trans-Oct-2-enoyl-[acp] => Octanoyl-[acp]. Octanoyl-[acp] + NAD+ <=> trans-Oct-2-enoyl-[acp] + NADH + H+ (R04958, EC 1.3.1.9). Catalysed by enoyl-[acyl-carrier protein] reductase / trans-2-enoyl-CoA reductase (NAD+): SpiGrapes_1493.
Step 13: Octanoyl-[acp] + Malonyl-[acyl-carrier protein] => 3-Oxodecanoyl-[acp]. Octanoyl-[acp] + Malonyl-[acyl-carrier protein] <=> 3-Oxodecanoyl-[acp] + CO2 + Acyl-carrier protein (R04960, EC 2.3.1.179). Catalysed by 3-oxoacyl-[acyl-carrier-protein] synthase II: SpiGrapes_1491.
Step 14: 3-Oxodecanoyl-[acp] => (3R)-3-Hydroxydecanoyl-[acyl-carrier protein]. (3R)-3-Hydroxydecanoyl-[acyl-carrier protein] + NADP+ <=> 3-Oxodecanoyl-[acp] + NADPH (R04534, EC 1.1.1.100). Catalysed by 3-oxoacyl-[acyl-carrier protein] reductase: SpiGrapes_0286, SpiGrapes_1358, SpiGrapes_1490.
Step 15: (3R)-3-Hydroxydecanoyl-[acyl-carrier protein] => trans-Dec-2-enoyl-[acp]. (3R)-3-Hydroxydecanoyl-[acyl-carrier protein] <=> trans-Dec-2-enoyl-[acp] + H2O (R04535, EC 4.2.1.59). Catalysed by 3-hydroxyacyl-[acyl-carrier-protein] dehydratase: SpiGrapes_1492.
Step 16: trans-Dec-2-enoyl-[acp] => Decanoyl-[acp]. Decanoyl-[acp] + NAD+ <=> trans-Dec-2-enoyl-[acp] + NADH + H+ (R04961, EC 1.3.1.9). Catalysed by enoyl-[acyl-carrier protein] reductase / trans-2-enoyl-CoA reductase (NAD+): SpiGrapes_1493.
Step 17: Decanoyl-[acp] + Malonyl-[acyl-carrier protein] => 3-Oxododecanoyl-[acp]. Decanoyl-[acp] + Malonyl-[acyl-carrier protein] <=> 3-Oxododecanoyl-[acp] + CO2 + Acyl-carrier protein (R04963, EC 2.3.1.179). Catalysed by 3-oxoacyl-[acyl-carrier-protein] synthase II: SpiGrapes_1491.
Step 18: 3-Oxododecanoyl-[acp] => (3R)-3-Hydroxydodecanoyl-[acyl-carrier protein]. (3R)-3-Hydroxydodecanoyl-[acyl-carrier protein] + NADP+ <=> 3-Oxododecanoyl-[acp] + NADPH + H+ (R04964, EC 1.1.1.100). Catalysed by 3-oxoacyl-[acyl-carrier protein] reductase: SpiGrapes_0286, SpiGrapes_1358, SpiGrapes_1490.
Step 19: (3R)-3-Hydroxydodecanoyl-[acyl-carrier protein] => trans-Dodec-2-enoyl-[acp]. (3R)-3-Hydroxydodecanoyl-[acyl-carrier protein] <=> trans-Dodec-2-enoyl-[acp] + H2O (R04965, EC 4.2.1.59). Catalysed by 3-hydroxyacyl-[acyl-carrier-protein] dehydratase: SpiGrapes_1492.
Step 20: trans-Dodec-2-enoyl-[acp] => Dodecanoyl-[acyl-carrier protein]. Dodecanoyl-[acyl-carrier protein] + NAD+ <=> trans-Dodec-2-enoyl-[acp] + NADH + H+ (R04724, EC 1.3.1.9). Catalysed by enoyl-[acyl-carrier protein] reductase / trans-2-enoyl-CoA reductase (NAD+): SpiGrapes_1493.
Step 21: Dodecanoyl-[acyl-carrier protein] + Malonyl-[acyl-carrier protein] => 3-Oxotetradecanoyl-[acp]. Dodecanoyl-[acyl-carrier protein] + Malonyl-[acyl-carrier protein] <=> 3-Oxotetradecanoyl-[acp] + CO2 + Acyl-carrier protein (R04726, EC 2.3.1.179). Catalysed by 3-oxoacyl-[acyl-carrier-protein] synthase II: SpiGrapes_1491.
Step 22: 3-Oxotetradecanoyl-[acp] => (3R)-3-Hydroxytetradecanoyl-[acyl-carrier protein]. (3R)-3-Hydroxytetradecanoyl-[acyl-carrier protein] + NADP+ <=> 3-Oxotetradecanoyl-[acp] + NADPH + H+ (R04566, EC 1.1.1.100). Catalysed by 3-oxoacyl-[acyl-carrier protein] reductase: SpiGrapes_0286, SpiGrapes_1358, SpiGrapes_1490.
Step 23: (3R)-3-Hydroxytetradecanoyl-[acyl-carrier protein] => trans-Tetradec-2-enoyl-[acp]. (3R)-3-Hydroxytetradecanoyl-[acyl-carrier protein] <=> trans-Tetradec-2-enoyl-[acp] + H2O (R04568, EC 4.2.1.59). Catalysed by 3-hydroxyacyl-[acyl-carrier-protein] dehydratase: SpiGrapes_1492.
Step 24: trans-Tetradec-2-enoyl-[acp] => Tetradecanoyl-[acp]. Tetradecanoyl-[acp] + NAD+ <=> trans-Tetradec-2-enoyl-[acp] + NADH + H+ (R04966, EC 1.3.1.9). Catalysed by enoyl-[acyl-carrier protein] reductase / trans-2-enoyl-CoA reductase (NAD+): SpiGrapes_1493.
Step 25: Tetradecanoyl-[acp] + Malonyl-[acyl-carrier protein] => 3-Oxohexadecanoyl-[acp]. Tetradecanoyl-[acp] + Malonyl-[acyl-carrier protein] <=> 3-Oxohexadecanoyl-[acp] + CO2 + Acyl-carrier protein (R04968, EC 2.3.1.179). Catalysed by 3-oxoacyl-[acyl-carrier-protein] synthase II: SpiGrapes_1491.
Step 26: 3-Oxohexadecanoyl-[acp] => (3R)-3-Hydroxypalmitoyl-[acyl-carrier protein]. (3R)-3-Hydroxypalmitoyl-[acyl-carrier protein] + NADP+ <=> 3-Oxohexadecanoyl-[acp] + NADPH + H+ (R04543, EC 1.1.1.100). Catalysed by 3-oxoacyl-[acyl-carrier protein] reductase: SpiGrapes_0286, SpiGrapes_1358, SpiGrapes_1490.
Step 27: (3R)-3-Hydroxypalmitoyl-[acyl-carrier protein] => trans-Hexadec-2-enoyl-[acp]. (3R)-3-Hydroxypalmitoyl-[acyl-carrier protein] <=> trans-Hexadec-2-enoyl-[acp] + H2O (R04544, EC 4.2.1.59). Catalysed by 3-hydroxyacyl-[acyl-carrier-protein] dehydratase: SpiGrapes_1492.
Step 28: trans-Hexadec-2-enoyl-[acp] => Hexadecanoyl-[acp]. Hexadecanoyl-[acp] + NAD+ <=> trans-Hexadec-2-enoyl-[acp] + NADH + H+ (R04969, EC 1.3.1.9). Catalysed by enoyl-[acyl-carrier protein] reductase / trans-2-enoyl-CoA reductase (NAD+): SpiGrapes_1493.

Fatty acid biosynthesis, initiation (module M00082, complete in this genome):
Step 1: Acetyl-CoA => Malonyl-CoA. ATP + Acetyl-CoA + HCO3- <=> ADP + Orthophosphate + Malonyl-CoA (R00742, EC 6.4.1.2). Catalysed by acetyl-CoA carboxylase, biotin carboxylase subunit: SpiGrapes_1486; acetyl-CoA carboxylase carboxyl transferase subunit alpha: SpiGrapes_1484; acetyl-CoA carboxylase carboxyl transferase subunit beta: SpiGrapes_1485; acetyl-CoA carboxylase biotin carboxyl carrier protein: SpiGrapes_1487.
Step 2: Malonyl-CoA => Malonyl-[acyl-carrier protein]. Malonyl-CoA + Acyl-carrier protein <=> CoA + Malonyl-[acyl-carrier protein] (R01626, EC 2.3.1.39). Catalysed by [acyl-carrier-protein] S-malonyltransferase: SpiGrapes_1489.
Step 3: From the substrate of step 1: Acetyl-CoA => Acetyl-[acyl-carrier protein]. Reaction R01624. No gene is listed for this step.
Step 4: Acetyl-[acyl-carrier protein] + Malonyl-[acyl-carrier protein] => Acetoacetyl-[acp]. Reaction R04355 (SpiGrapes_1491), as in step 1 of module M00083.
  Alternative to steps 3-4: Acetyl-CoA + Malonyl-[acyl-carrier protein] => Acetoacetyl-[acp]. Acetyl-CoA + Malonyl-[acyl-carrier protein] <=> Acetoacetyl-[acp] + CoA + CO2 (R10707, EC 2.3.1.180). Catalysed by 3-oxoacyl-[acyl-carrier-protein] synthase III: SpiGrapes_1488.

Further reactions:
  3-Oxohexanoyl-CoA <=> Butanoyl-CoA + Acetyl-CoA. Acetyl-CoA + Butanoyl-CoA <=> CoA + 3-Oxohexanoyl-CoA (R01177, EC 2.3.1.9). Catalysed by acetyl-CoA C-acetyltransferase: SpiGrapes_0204.
  Acetoacetyl-CoA <=> Acetyl-CoA. 2 Acetyl-CoA <=> CoA + Acetoacetyl-CoA (R00238, EC 2.3.1.9). Catalysed by acetyl-CoA C-acetyltransferase: SpiGrapes_0204.
  Hexadecanoic acid => Palmitoyl-CoA. ATP + Hexadecanoic acid + CoA <=> AMP + Palmitoyl-CoA + Diphosphate (R01280, EC 6.2.1.3). Catalysed by long-chain-fatty-acid---CoA ligase: SpiGrapes_1162, SpiGrapes_3013, SpiGrapes_3244, SpiGrapes_3259, SpiGrapes_3262.
  Hexadecanoyl-[acp] => 3-Oxostearoyl-[acp]. Hexadecanoyl-[acp] + Malonyl-[acyl-carrier protein] <=> 3-Oxostearoyl-[acp] + Acyl-carrier protein + CO2 (R07762, EC 2.3.1.179). Catalysed by 3-oxoacyl-[acyl-carrier-protein] synthase II: SpiGrapes_1491.
  3-Oxostearoyl-[acp] => (3R)-3-Hydroxyoctadecanoyl-[acyl-carrier protein]. 3-Oxostearoyl-[acp] + NADPH + H+ <=> (3R)-3-Hydroxyoctadecanoyl-[acyl-carrier protein] + NADP+ (R07763, EC 1.1.1.100). Catalysed by 3-oxoacyl-[acyl-carrier protein] reductase: SpiGrapes_0286, SpiGrapes_1358, SpiGrapes_1490.
  (3R)-3-Hydroxyoctadecanoyl-[acyl-carrier protein] => (2E)-Octadecenoyl-[acp]. (3R)-3-Hydroxyoctadecanoyl-[acyl-carrier protein] <=> (2E)-Octadecenoyl-[acp] + H2O (R07764, EC 2.3.1.-, 4.2.1.-). Catalysed by 3-hydroxyacyl-[acyl-carrier-protein] dehydratase: SpiGrapes_1492.

Modules complete in this genome:
  beta-Oxidation, acyl-CoA synthesis (M00086)
  Fatty acid biosynthesis, initiation (M00082)
  Fatty acid biosynthesis, elongation (M00083)
